Path2Models BMID000000142737: Histidine metabolism
Organism: Corynebacterium pseudotuberculosis 1/06-A
10 reactions and 11 genes.
The model assigns no subsystems; reactions are grouped by the KEGG pathway of their KEGG reaction, so a group may be only a fragment of its pathway. Arrows are two-way because the pipeline did not curate directions.

- ATP + 5-phosphoribosyl diphosphate <-> diphosphate(3-) + 1-(5-phospho-D-ribosyl)-ATP in the intracellular. 1-(5-phospho-D-ribosyl)-ATP:diphosphate phospho-alpha-D-ribosyl-transferase (EC 2.4.2.17), encoded by Cp106_1026.
- H(+) + diphosphate(3-) + 1-(5-phosphoribosyl)-5'-AMP <-> 1-(5-phospho-D-ribosyl)-ATP + H2O in the intracellular. Phosphoribosyl-ATP pyrophosphohydrolase (EC 3.6.1.31), encoded by Cp106_1027.
- 3-(imidazol-4-yl)-2-oxopropyl phosphate(2-) + L-glutamate <-> L-histidinol phosphate(1-) + 2-oxoglutarate in the intracellular. 5-Amino-2-oxopentanoate:2-oxoglutarate aminotransferase (EC 2.6.1.9), encoded by Cp106_1340 or Cp106_1454.
- L-histidinol(1+) + phosphate <-> L-histidinol phosphate(1-) + H2O in the intracellular. L-Histidinol-phosphate phosphohydrolase (EC 3.1.3.15), encoded by Cp106_0557.
- 3-(imidazol-4-yl)-2-oxopropyl phosphate(2-) + H2O <-> D-erythro-1-(imidazol-4-yl)glycerol 3-phosphate(2-) in the intracellular. D-erythro-1-(Imidazol-4-yl)glycerol 3-phosphate hydro-lyase (EC 4.2.1.19), encoded by Cp106_1339.
- H(+) + D-erythro-1-(imidazol-4-yl)glycerol 3-phosphate(2-) + 5-amino-1-(5-phospho-D-ribosyl)imidazole-4-carboxamide(2-) + L-glutamate <-> 5-[(5-phospho-1-deoxy-D-ribulos-1-ylimino)methylamino]-1-(5-phospho-D-ribosyl)imidazole-4-carboxamide + L-glutamine zwitterion in the intracellular. R04558 (EC 2.4.2.-, 4.1.3.-), encoded by Cp106_1333 or Cp106_1336.
- 1-(5-phospho-D-ribosyl)-5-[(5-phospho-D-ribosylamino)methylideneamino]imidazole-4-carboxamide(4-) <-> 5-[(5-phospho-1-deoxy-D-ribulos-1-ylimino)methylamino]-1-(5-phospho-D-ribosyl)imidazole-4-carboxamide in the intracellular. N-(5'-Phospho-D-ribosylformimino)-5-amino-1- (5''-phospho-D-ribosyl)-4-imidazolecarboxamide ketol-isomerase (EC 5.3.1.16), encoded by Cp106_1335.
- 1-(5-phospho-D-ribosyl)-5-[(5-phospho-D-ribosylamino)methylideneamino]imidazole-4-carboxamide(4-) <-> 1-(5-phosphoribosyl)-5'-AMP + H2O in the intracellular. 1-(5-phospho-D-ribosyl)-AMP 1,6-hydrolase (EC 3.5.4.19), encoded by Cp106_1332.
- H2O + L-histidinal + NAD(+) <-> 2 H(+) + NADH(2-) + L-histidine zwitterion in the intracellular. L-histidinal:NAD+ oxidoreductase (EC 1.1.1.23), encoded by Cp106_1341.
- H(+) + NADH(2-) + L-histidinal <-> L-histidinol(1+) + NAD(+) in the intracellular. L-Histidinol:NAD+ oxidoreductase (EC 1.1.1.23), encoded by Cp106_1341.